# Glycine, serine and threonine metabolism - Sphingopyxis sp. YF1
KEGG pathway spyf00260
Organism: Sphingopyxis sp. YF1 (Prokaryotes > Bacteria > Alphaproteobacteria > Sphingopyxis)
Genes are placed on KEGG's reference pathway by orthology. The organism may not use every step.
Class: Metabolism > Amino acid metabolism

Serine is derived from 3-phospho-D-glycerate, an intermediate of glycolysis, and glycine is derived from serine. Threonine is an essential amino acid, which animals cannot synthesize. In bacteria and plants, threonine is derived from aspartate.

## Threonine biosynthesis, aspartate => homoserine => threonine (module M00018, complete in this genome)
Step 1: L-Aspartate => 4-Phospho-L-aspartate. ATP + L-Aspartate <=> ADP + 4-Phospho-L-aspartate (R00480, EC 2.7.2.4). Catalysed by aspartate kinase: EAO27_13010.
Step 2: 4-Phospho-L-aspartate => L-Aspartate 4-semialdehyde. L-Aspartate 4-semialdehyde + Orthophosphate + NADP+ <=> 4-Phospho-L-aspartate + NADPH + H+ (R02291, EC 1.2.1.11). Catalysed by aspartate-semialdehyde dehydrogenase: EAO27_15410.
Step 3: L-Aspartate 4-semialdehyde <=> L-Homoserine. L-Homoserine + NAD+ <=> L-Aspartate 4-semialdehyde + NADH + H+ (R01773, EC 1.1.1.3). Catalysed by homoserine dehydrogenase: EAO27_19785. Alternatively: L-Homoserine + NADP+ <=> L-Aspartate 4-semialdehyde + NADPH + H+ (R01775, EC 1.1.1.3). Catalysed by homoserine dehydrogenase: EAO27_19785.
Step 4: L-Homoserine => O-Phospho-L-homoserine. ATP + L-Homoserine <=> ADP + O-Phospho-L-homoserine (R01771, EC 2.7.1.39). Catalysed by homoserine kinase type II: thrB (EAO27_05250).
Step 5: O-Phospho-L-homoserine => L-Threonine. O-Phospho-L-homoserine + H2O <=> L-Threonine + Orthophosphate (R01466, EC 4.2.3.1). Catalysed by threonine synthase: EAO27_04575.

## Serine biosynthesis, glycerate-3P => serine (module M00020, complete in this genome)
Step 1: 3-Phospho-D-glycerate <=> 3-Phosphonooxypyruvate. 3-Phospho-D-glycerate + NAD+ <=> 3-Phosphonooxypyruvate + NADH + H+ (R01513, EC 1.1.1.95). Catalysed by D-3-phosphoglycerate dehydrogenase / 2-oxoglutarate reductase: EAO27_12110.
Step 2: 3-Phosphonooxypyruvate <=> O-Phospho-L-serine. O-Phospho-L-serine + 2-Oxoglutarate <=> 3-Phosphonooxypyruvate + L-Glutamate (R04173, EC 2.6.1.52). Catalysed by phosphoserine aminotransferase: EAO27_12105.
Step 3: O-Phospho-L-serine => L-Serine. O-Phospho-L-serine + H2O <=> L-Serine + Orthophosphate (R00582, EC 3.1.3.3). Catalysed by phosphoserine phosphatase: serB (EAO27_10355).

## Glycine cleavage system (module M00621, complete in this genome)
Step 1: Glycine + Lipoylprotein <=> [Protein]-S8-aminomethyldihydrolipoyllysine + CO2 (R03425, EC 1.4.4.2). Catalysed by glycine cleavage system P protein (glycine dehydrogenase) subunit 1: EAO27_03925; glycine cleavage system P protein (glycine dehydrogenase) subunit 2: EAO27_03930.
Step 2: [Protein]-S8-aminomethyldihydrolipoyllysine + Tetrahydrofolate <=> Dihydrolipoylprotein + 5,10-Methylenetetrahydrofolate + Ammonia (R04125, EC 2.1.2.10). Catalysed by glycine cleavage system T protein (aminomethyltransferase): gcvT (EAO27_03915).
Step 3: Dihydrolipoylprotein => Lipoylprotein. Dihydrolipoylprotein + NAD+ <=> Lipoylprotein + NADH + H+ (R03815, EC 1.8.1.4). Catalysed by dihydrolipoyl dehydrogenase: lpdA (EAO27_02285), lpdA (EAO27_09645).
Step 4: From the substrate of step 2: Glycine + Tetrahydrofolate => Ammonia + 5,10-Methylenetetrahydrofolate. Glycine + Tetrahydrofolate + NAD+ <=> 5,10-Methylenetetrahydrofolate + Ammonia + CO2 + NADH + H+ (R01221, EC 1.4.1.27). Catalysed by glycine cleavage system P protein (glycine dehydrogenase) subunit 1: EAO27_03925; glycine cleavage system P protein (glycine dehydrogenase) subunit 2: EAO27_03930; dihydrolipoyl dehydrogenase: lpdA; glycine cleavage system T protein (aminomethyltransferase): gcvT; glycine cleavage system H protein: gcvH (EAO27_03920).

## Betaine degradation, bacteria, betaine => pyruvate (module M00975, partly present)
Step 1: Betaine => N,N-Dimethylglycine. Reaction R13016. No gene is listed for this step.
Step 2: N,N-Dimethylglycine => Sarcosine. Reaction R01564 or R01565 or R13028. No gene is listed for this step.
Step 3: Sarcosine => Glycine. Sarcosine + H2O + Oxygen <=> Glycine + Formaldehyde + Hydrogen peroxide (R00610, EC 1.5.3.1). Catalysed by sarcosine oxidase, subunit alpha: EAO27_19445; sarcosine oxidase, subunit beta: EAO27_19455; sarcosine oxidase, subunit delta: EAO27_19450. Alternatively: Sarcosine + Tetrahydrofolate + Oxygen <=> Glycine + 5,10-Methylenetetrahydrofolate + Hydrogen peroxide (R12967, EC 1.5.3.24). Catalysed by sarcosine oxidase, subunit alpha: EAO27_19445; sarcosine oxidase, subunit beta: EAO27_19455; sarcosine oxidase, subunit delta: EAO27_19450.
Step 4: Glycine <=> L-Serine. 5,10-Methylenetetrahydrofolate + Glycine + H2O <=> Tetrahydrofolate + L-Serine (R00945, EC 2.1.2.1). Catalysed by glycine hydroxymethyltransferase: EAO27_06320.
Step 5: L-Serine => Pyruvate. L-Serine <=> Pyruvate + Ammonia (R00220, EC 4.3.1.17, 4.3.1.19). Catalysed by L-serine dehydratase: EAO27_13315; threonine dehydratase: EAO27_05640, EAO27_13730.

## Further reactions
  L-Threonine <=> Glycine. L-Threonine <=> Glycine + Acetaldehyde (R00751, EC 4.1.2.48). Catalysed by threonine aldolase: EAO27_12230.
  Glycine => 5-Aminolevulinate. Succinyl-CoA + Glycine <=> 5-Aminolevulinate + CoA + CO2 (R00830, EC 2.3.1.37). Catalysed by 5-aminolevulinate synthase: hemA (EAO27_05665).
  Glycine <=> L-Allothreonine. L-Allothreonine <=> Glycine + Acetaldehyde (R06171, EC 4.1.2.48). Catalysed by threonine aldolase: EAO27_12230.
  L-Threonine => 2-Oxobutanoate. L-Threonine <=> 2-Oxobutanoate + Ammonia (R00996, EC 4.3.1.19). Catalysed by threonine dehydratase: EAO27_05640, EAO27_13730.
  L-Serine => Phosphatidylserine. CDP-diacylglycerol + L-Serine <=> CMP + Phosphatidylserine (R01800, EC 2.7.8.8). Catalysed by CDP-diacylglycerol---serine O-phosphatidyltransferase: EAO27_03440.
  L-Serine => L-Tryptophan. L-Serine + Indoleglycerol phosphate <=> L-Tryptophan + D-Glyceraldehyde 3-phosphate + H2O (R02722, EC 4.2.1.20). Catalysed by tryptophan synthase alpha chain: EAO27_08960; tryptophan synthase beta chain: trpB (EAO27_04820), trpB (EAO27_08955).
  2-Phospho-D-glycerate <=> 3-Phospho-D-glycerate (R01518, EC 5.4.2.11). Catalysed by 2,3-bisphosphoglycerate-dependent phosphoglycerate mutase: EAO27_17865.

## Modules complete in this genome
  Serine biosynthesis, glycerate-3P => serine (M00020)
  Threonine biosynthesis, aspartate => homoserine => threonine (M00018)
  Glycine cleavage system (M00621)
